blankName (saracardoso/Metabolic_Models): Cholesterol metabolism
Organism: Homo sapiens
57 reactions and 31 genes.

1. MAR01437, EC 2.3.3.10
   acetoacetyl-CoA + acetyl-CoA + H2O => CoA + H+ + HMG-CoA  (cytosol)
   Genes: HMGCS1
   Evidence: PMID 7913309, 11087424, 11108725, 1358203, 7893153
   KEGG R01978; MetaNetX MNXR100660, MNXR107257

2. MAR01451, EC 4.1.1.33
   (R)-5-diphosphomevalonate + ATP => ADP + CO2 + isopentenyl-pPP + Pi  (cytosol)
   Genes: MVD
   Evidence: PMID 8626466, 11108725, 12121718, 12520181, 12736493, 12913254, 14972328, 15467276, 17180682, 8626466, 9375384
   KEGG R01121; MetaNetX MNXR124221, MNXR97776

3. MAR01457, EC 2.5.1.1, 2.5.1.10, 2.5.1.29
   dimethylallyl-PP + isopentenyl-pPP => geranyl-PP + PPi  (cytosol)
   Genes: GGPS1 or FDPS
   Evidence: PMID 10026212, 9741684, 16684881, 11108725, 12121718, 17180682, 7295734, 8119922, 8188698
   KEGG R01658; MetaNetX MNXR97512

4. MAR01460, EC 2.5.1.1, 2.5.1.10, 2.5.1.29
   geranyl-PP + isopentenyl-pPP => farnesyl-PP + PPi  (cytosol)
   Genes: GGPS1 or FDPS
   Evidence: PMID 10026212, 9741684, 16684881, 11108725, 12121718, 17180682, 7295734, 8119922, 8188698
   KEGG R02003; MetaNetX MNXR99634

5. MAR01531, EC 1.14.13.15
   H+ + NADH + O2 + provitamin D3 => 27alpha-hydroxy-7-dehydrocholesterol + H2O + NAD+  (cytosol)
   Genes: CYP27A1
   Evidence: PMID 11254748, 12581873
   MetaNetX MNXR103635

6. MAR01570, EC 1.3.1.72
   H+ + NADPH + zymosterol => cholestenol + NADP+  (cytosol)
   Genes: DHCR24
   Evidence: PMID 12162789, 9291139, 9638657
   KEGG R07498; MetaNetX MNXR105284 Closed in the default model.

7. MAR01577, EC 4.1.3.4
   HMG-CoA => acetoacetate + acetyl-CoA  (mitochondria)
   Genes: HMGCL or HMGCLL1
   Evidence: PMID 8440722, 164460, 8440722
   KEGG R01360; MetaNetX MNXR100662, MNXR106950 Closed in the default model.

8. MAR01576, EC 6.2.1.16
   acetoacetate + ATP + CoA => acetoacetyl-CoA + AMP + PPi  (mitochondria)
   Genes: AACS
   Evidence: PMID 4073493
   Rhea 16118, 16117; KEGG R01357; MetaNetX MNXR95136

9. MAR03105, EC 2.3.1.9
   acetoacetyl-CoA + CoA <=> 2 acetyl-CoA  (peroxisome)
   Genes: ACAT2
   Evidence: PMID 10064897, 10806397, 1121274, 11330060, 15733928, 1679347, 16927236, 17236799, 1735445, 1979337, 3194209, 6131897, 6378901, 7911016, 8241273
   Rhea 21039, 21036; KEGG R00238; MetaNetX MNXR95194

10. MAR04630, EC 1.1.1.34
   2 H+ + HMG-CoA + 2 NADPH => (R)-mevalonate + CoA + 2 NADP+  (peroxisome)
   Genes: HMGCR
   Evidence: PMID 10698924, 11108725, 12454262, 3745272, 3883347
   KEGG R02082; MetaNetX MNXR107304

11. Mevalonate Kinase (ATP), EC 2.7.1.36
   (R)-mevalonate + ATP => ADP + H+ + (R)-5-phosphomevalonate  (peroxisome)
   Genes: MVK
   Evidence: PMID 11111079
   Rhea 17066, 17065; MetaNetX MNXR101495

12. Phosphomevalonate Kinase, EC 2.7.4.2
   ATP + (R)-5-phosphomevalonate => ADP + (R)-5-diphosphomevalonate  (peroxisome)
   Genes: PMVK
   Evidence: PMID 11111079
   Rhea 16342, 16341; MetaNetX MNXR103043

13. Diphosphomevalonate Decarboxylase, EC 4.1.1.33
   ATP + (R)-5-diphosphomevalonate => ADP + CO2 + isopentenyl-pPP + Pi  (peroxisome)
   Genes: MVD
   Evidence: PMID 8188698
   MetaNetX MNXR97776

14. Dimethylallyltranstransferase, EC 2.5.1.1
   isopentenyl-pPP + dimethylallyl-PP => PPi + geranyl-PP  (peroxisome)
   Genes: FDPS
   Evidence: PMID 8188698
   MetaNetX MNXR97512

15. Geranyltranstransferase, EC 2.5.1.10
   isopentenyl-pPP + geranyl-PP => PPi + farnesyl-PP  (peroxisome)
   Genes: FDPS
   Evidence: PMID 8188698
   MetaNetX MNXR99634

16. Isopentenyl-Diphosphate D-Isomerase, EC 5.3.3.2
   isopentenyl-pPP <=> dimethylallyl-PP  (peroxisome)
   Genes: IDI1 or IDI2
   Evidence: PMID 11111079
   MetaNetX MNXR100796

17. Hydroxymethylglutaryl Coenzyme A Lyase, EC 4.1.3.4
   HMG-CoA => acetyl-CoA + acetoacetate  (peroxisome)
   Genes: HMGCL
   Evidence: PMID 11111079
   MetaNetX MNXR100662 Closed in the default model.

18. Cytochrome P450 Lanosterol 14-Alpha-Demethylase (NADP), EC 1.14.14.1
   2 H+ + lanosterol + 3 NADPH + 3 O2 => 4,4-dimethyl-5alpha-cholesta-8,14,24-trien-3beta-ol + formate + 4 H2O + 3 NADP+  (cytosol)
   Genes: CYP4F8
   Evidence: PMID 10405341
   MetaNetX MNXR101115

19. Cholesterol Monooxygenase
   cholesterol + H+ + NADPH + O2 => H2O + NADP+ + 20-hydroxycholesterol  (mitochondria)
   Evidence: PMID 1525048
   MetaNetX MNXR102300 Closed in the default model.

20. Squalene Synthase, EC 2.5.1.21
   H+ + NADPH + 2 farnesyl-PP => NADP+ + 2 PPi + squalene  (endoplasmic reticulum)
   Genes: FDFT1
   Evidence: PMID 1318747
   MetaNetX MNXR104529

21. Squalene Epoxidase, Endoplasmic Reticular (NADP), EC 1.14.99.7
   H+ + NADPH + O2 + squalene => H2O + NADP+ + squalene 2,3-oxide  (endoplasmic reticulum)
   Genes: SQLE
   Evidence: PMID 1964954
   MetaNetX MNXR104447

22. Lanosterol Synthase, EC 5.4.99.7
   squalene 2,3-oxide => lanosterol  (endoplasmic reticulum)
   Genes: LSS
   Evidence: PMID 17925399, 17925400, 18830876, 18830877
   MetaNetX MNXR101117

23. Lanosterol, NADPH:Oxygen Oxidoreductase (14-Methyl Cleaving), EC 1.14.13.70
   2 H+ + 3 NADPH + 3 O2 + lanosterol => formate + 4 H2O + 3 NADP+ + 4,4-dimethyl-5alpha-cholesta-8,14,24-trien-3beta-ol  (endoplasmic reticulum)
   Genes: CYP51A1
   Evidence: PMID 11969204, 7946524
   MetaNetX MNXR101115

24. C-14 Sterol Reductase, EC 1.3.1.70
   H+ + NADPH + 4,4-dimethyl-5alpha-cholesta-8,14,24-trien-3beta-ol => NADP+ + 14-demethyllanosterol  (endoplasmic reticulum)
   Genes: TM7SF2
   Evidence: PMID 16784888
   MetaNetX MNXR96383

25. C-4 Sterol Methyl Oxidase (4, 4-Dimethylzymosterol), EC 4.2.1.17
   3 H+ + 3 NADPH + 3 O2 + 14-demethyllanosterol => 4 H2O + 3 NADP+ + 4alpha-carboxy-4beta-methyl-5alpha-cholesta-8,24-dien-3beta-ol  (endoplasmic reticulum)
   Genes: MSMO1
   MetaNetX MNXR94990

26. C-3 Sterol Dehydrogenase (4-Methylzymosterol)
   NADP+ + 4alpha-carboxy-4beta-methyl-5alpha-cholesta-8,24-dien-3beta-ol => CO2 + H+ + NADPH + 3-keto-4-methylzymosterol  (endoplasmic reticulum)
   Genes: NSDHL
   Evidence: PMID 10710235, 14506130
   MetaNetX MNXR95038

27. C-4 Methyl Sterol Oxidase
   NADP+ + O2 + 3-keto-4-methylzymosterol => CO2 + H+ + NADPH + Zymosterol Intermediate 2  (endoplasmic reticulum)
   Genes: NSDHL
   MetaNetX MNXR96419 Closed in the default model.

28. C-3 Sterol Keto Reductase (Zymosterol), EC 4.2.1.17
   H+ + NADPH + Zymosterol Intermediate 2 => NADP+ + zymosterol  (endoplasmic reticulum)
   Genes: HSD17B4
   Evidence: PMID 12829805
   MetaNetX MNXR96413 Closed in the default model.

29. 3-Beta-Hydroxysteroid-Delta (8), Delta (7)-Isomerase, EC 5.3.3.5
   zymosterol => 5alpha-cholesta-7,24-dien-3beta-ol  (endoplasmic reticulum)
   Genes: EBP
   Evidence: PMID 10391219
   MetaNetX MNXR96689

30. Lathosterol Oxidase, EC 1.3.3.2
   H+ + NADPH + O2 + 5alpha-cholesta-7,24-dien-3beta-ol => 2 H2O + NADP+ + 7-dehydrodesmosterol  (endoplasmic reticulum)
   Genes: SC5D
   Evidence: PMID 10344195
   MetaNetX MNXR101244

31. 7-Dehydrocholesterol Reductase, EC 1.3.1.21
   H+ + NADPH + 7-dehydrodesmosterol => NADP+ + desmosterol  (endoplasmic reticulum)
   Genes: DHCR7
   Evidence: PMID 9465114
   MetaNetX MNXR97383

32. 24-Dehydrocholesterol Reductase [Precursor], EC 2.3.1.42
   FADH2 + desmosterol => cholesterol + FAD  (endoplasmic reticulum)
   Genes: DHCR24
   Evidence: PMID 17984220, 19520779, 19520780
   MetaNetX MNXR97382 Closed in the default model.

33. Desmosterol Reductase
   H+ + NADPH + desmosterol => cholesterol + NADP+  (endoplasmic reticulum)
   Genes: DHCR24
   Evidence: PMID 17015489, 18216769, 6833883, 11229876

34. Delta24-Sterol Reductase, EC 1.3.1.72
   H+ + NADPH + zymosterol => NADP+ + cholestenol  (endoplasmic reticulum)
   Genes: DHCR24
   Evidence: PMID 12162789, 9291139, 9638657
   MetaNetX MNXR105284 Closed in the default model.

35. 3-Beta-Hydroxysteroid-Delta (8), Delta (7)-Isomerase, EC 5.3.3.5
   cholestenol => lathosterol  (endoplasmic reticulum)
   Genes: EBP
   Evidence: PMID 10391219
   MetaNetX MNXR96687

36. Lathosterol Oxidase, EC 1.3.3.2
   H+ + NADPH + O2 + lathosterol => 2 H2O + NADP+ + provitamin D3  (endoplasmic reticulum)
   Genes: SC5D or CYP7A1
   Evidence: PMID 10344195
   MetaNetX MNXR101245

37. 7-Dehydrocholesterol Reductase, EC 1.3.1.21
   H+ + NADPH + provitamin D3 => cholesterol + NADP+  (endoplasmic reticulum)
   Genes: DHCR7
   Evidence: PMID 15670717
   MetaNetX MNXR97384

38. Lanosterol D24-Reductase, EC 1.3.1.72
   NADP+ + lathosterol => H+ + NADPH + 5alpha-cholesta-7,24-dien-3beta-ol  (endoplasmic reticulum)
   Genes: DHCR24
   Evidence: PMID 7946524
   MetaNetX MNXR96690 Closed in the default model.

39. 5Alpha-Cholest-7-En-3Beta-Ol Delta7-Delta8-Isomerase, EC 5.3.3.5
   lathosterol <=> cholestenol  (endoplasmic reticulum)
   Genes: EBP
   Evidence: PMID 12133002, 4475632, 5810070

40. C-4 Methyl Sterol Oxidase
   NAD+ + O2 + 3-keto-4-methylzymosterol => CO2 + H+ + NADH + Zymosterol Intermediate 2  (endoplasmic reticulum)
   Genes: MSMO1 or NSDHL
   MetaNetX MNXR96420 Closed in the default model.

41. Hydroxysteroid (17-Beta) Dehydrogenase 7, EC 1.1.1.270
   3 H+ + NADP+ + 3-keto-4-methylzymosterol <=> NADPH + 4alpha-methylzymosterol  (endoplasmic reticulum)
   Genes: HSD17B7
   Evidence: PMID 10544267, 12732193, 12829805

42. Biosynthesis of Steroids Enzyme Catalyzed
   2 H2O + 4alpha-methylzymosterol => CO2 + 6 H+ + zymosterol  (endoplasmic reticulum)
   Evidence: PMID 11108725

43. C-3 Sterol Dehydrogenase (4-Methylzymosterol)
   NAD+ + 4alpha-carboxy-4beta-methyl-5alpha-cholesta-8,24-dien-3beta-ol => CO2 + H+ + NADH + 3-keto-4-methylzymosterol  (endoplasmic reticulum)
   Genes: NSDHL
   Evidence: PMID 12829805
   MetaNetX MNXR96410 Closed in the default model.

44. 4, 4-Dimethyl-5A-Cholesta-8, 24-Dien-3B-Ol:NADP+ D14-Oxidoreductase, EC 1.3.1.70
   NADP+ + 14-demethyllanosterol <=> H+ + NADPH + 4,4-dimethyl-5alpha-cholesta-8,14,24-trien-3beta-ol  (endoplasmic reticulum)
   Genes: TM7SF2
   Evidence: PMID 11969204, 7946524

45. Methylsterol Monooxygenase, EC 1.14.13.72
   H+ + NADPH + 2 O2 + 14-demethyllanosterol => 2 H2O + NADP+ + 4alpha-carboxy-4beta-methyl-5alpha-cholesta-8,24-dien-3beta-ol  (endoplasmic reticulum)
   Evidence: PMID 14653780, 6299366, 7430141 Closed in the default model.

46. Presqualene Diphosphate:Farnesyl-Diphosphate Farnesyltransferase, EC 2.5.1.21
   H+ + NADPH + presqualene-PP <=> NADP+ + PPi + squalene  (endoplasmic reticulum)
   Genes: FDFT1
   Evidence: PMID 10449533, 1527001, 7864626, 8509416

47. Farnesyl-Diphosphate:Farnesyl-Diphosphate Farnesyltransferase, EC 2.5.1.21
   2 farnesyl-PP <=> PPi + presqualene-PP  (endoplasmic reticulum)
   Genes: FDFT1
   Evidence: PMID 11108725, 1527001, 17180682, 7864626, 8509416

48. RE3180C
   3 24,25-dihydrolanosterol + CO2 <=> 2 H2O + 3 4,4-Dimethylcholesta-8(9),14-Dien-3Beta-Ol + 4 One Carbon Unit  (cytosol)
   Evidence: PMID 11111101

49. Delta14-Sterol Reductase, EC 1.3.1.70
   H+ + NADPH + 4,4-Dimethylcholesta-8(9),14-Dien-3Beta-Ol <=> 4,4-dimethyl-5alpha-cholesta-8-en-3-beta-ol + NADP+  (cytosol)
   Genes: TM7SF2
   Evidence: PMID 11111101

50. RE3181C
   CO2 + 3 lanosterol => 3 4,4-dimethyl-5alpha-cholesta-8,14,24-trien-3beta-ol + 2 H2O + 4 One Carbon Unit  (cytosol)
   Evidence: PMID 11111101

51. Hydrolysis of 1-Gamma-Linolenoyl-Cholesterol, Cholesterol-Ester (18:3, Delta 6, 9, 12), EC 3.1.1.13
   H2O + 1-Gamma-Linolenoyl-Cholesterol, Cholesterol-Ester (18:3, Delta 6, 9, 12) => cholesterol + gamma-linolenate + H+  (lysosome)
   Genes: LIPA or CEL
   Evidence: PMID 377822 Closed in the default model.

52. Hydrolysis of 1-Linoleoyl-Cholesterol, Cholesterol-Ester (18:2, Delta 9, 12), EC 3.1.1.13
   H2O + 1-Linoleoyl-Cholesterol, Cholesterol-Ester (18:2, Delta 9, 12) => cholesterol + H+ + linoleate  (lysosome)
   Genes: LIPA or CEL
   Evidence: PMID 377822 Closed in the default model.

53. Hydrolysis of 1-Vaccenoyl-Cholesterol, Cholesterol-Ester (18:1, Delta 11), EC 3.1.1.13
   H2O + 1-Vaccenoyl-Cholesterol, Cholesterol-Ester (18:1, Delta 11) => cholesterol + cis-vaccenic acid + H+  (lysosome)
   Genes: LIPA or CEL
   Evidence: PMID 377822 Closed in the default model.

54. Hydrolysis of 1-Timnodnoyl-Cholesterol, Cholesterol-Ester (20:5, Delta 5, 8, 11, 14, 17), EC 3.1.1.13
   H2O + 1-Timnodnoyl-Cholesterol, Cholesterol-Ester (20:5, Delta 5,8,11,14,17) => cholesterol + EPA + H+  (lysosome)
   Genes: LIPA or CEL
   Evidence: PMID 377822 Closed in the default model.

55. Hydrolysis of Cholesteryl Arachidonate, Cholesterol-Ester (20:4, Delta 5, 8, 11, 14), EC 3.1.1.13
   H2O + Cholesteryl Arachidonate, Cholesterol-Ester (20:4, Delta 5,8,11,14) => arachidonate + cholesterol + H+  (lysosome)
   Genes: LIPA or CEL
   Evidence: PMID 377822 Closed in the default model.

56. Hydrolysis of Cholesteryl Docosahexanoate, Cholesterol-Ester (22:6, Delta 4, 7, 10, 13, 16, 19), EC 3.1.1.13
   H2O + Cholesteryl Docosahexanoate, Cholesterol-Ester (22:6, Delta 4,7,10,13,16,19) => cholesterol + DHA + H+  (lysosome)
   Genes: LIPA or CEL
   Evidence: PMID 377822 Closed in the default model.

57. Formation of Mevalonate-Lactone
   (R)-mevalonate + H+ => H2O + Mevalonate-Lactone  (cytosol)
   Evidence: PMID 11522061 Closed in the default model.